Helicobacter_pylori_26695_SEED_model (yw595/SEED): Reactions with no subsystem (part 1 of 3)
Organism: Helicobacter pylori 26695
468 reactions and 148 genes.

reaction | equation | compartment | EC | gene rule | PMID
L-methionine S-oxide transport via ABC system | H2O [cytosol] + ATP [cytosol] + L-Methionine S-oxide [extracellular] → ADP [cytosol] + Phosphate [cytosol] + H+ [cytosol] + L-Methionine S-oxide [cytosol] | several | - | peg.1550 and peg.1562 and peg.1563 | -
L-methionine:oxidized-thioredoxin S-oxidoreductase | H2O + L-Methionine + trdox ⇌ L-Methionine S-oxide + trdrd | cytosol | 1.8.4.13 | peg.220 | -
Ribonucleotide reductase: GDP | GDP + trdrd → H2O + dGDP + trdox | cytosol | 1.17.4.1 | (peg.360) or (peg.672) | -
ATP:nucleoside-diphosphate phosphatransferase | ATP + dGDP ⇌ ADP + dGTP | cytosol | 2.7.4.6 | peg.195 | -
Biomass | 34.7965 H2O + 40.1701 ATP + 0.00594512 NAD + 0.00594512 NADP + 0.00594512 CoA + 0.00594512 FAD + 0.00594512 Pyridoxal phosphate + 0.00594512 S-Adenosyl-L-methionine + 0.256013 L-Glutamate + 0.00594512 Mn2+ + 0.595803 Glycine + 0.00594512 Zn2+ + 0.500058 L-Alanine + 0.209101 GTP + 0.333546 L-Lysine + 0.234679 L-Aspartate + 0.00594512 Sulfate + 0.288275 L-Arginine + 0.129877 CTP + 0.256013 L-Glutamine + 0.209702 L-Serine + 0.00594512 Cu2+ + 0.149341 L-Methionine + 0.140267 UTP + 0.00594512 Ca2+ + 0.0551573 L-Tryptophan + 0.180562 L-Phenylalanine + 0.134251 L-Tyrosine + 0.0889802 L-Cysteine + 0.00594512 Cl- + 0.438657 L-Leucine + 0.0143622 dATP + 0.0926226 L-Histidine + 0.215426 L-Proline + 0.234679 L-Asparagine + 0.00594512 Co2+ + 0.411598 L-Valine + 0.246647 L-Threonine + 0.00594512 K+ + 0.00594512 Riboflavin + 0.00913354 dGTP + 0.00594512 Mg_Mg + 0.00594512 Spermidine + 0.282551 L-Isoleucine + 0.00913354 dCTP + 0.0143622 TTP + 0.0290879 Bactoprenyl diphosphate + 0.00594512 Fe2+ + 0.00594512 fe3 + 0.00594512 ACP + 0.00594512 2-Demethylmenaquinone 8 + 0.0290879 core oligosaccharide lipid A + 0.00594512 Menaquinone 8 + 0.0142006 Phosphatidylglycerol dioctadecanoyl + 0.0290879 Peptidoglycan polymer (n subunits) + 0.0142006 Diisoheptadecanoylphosphatidylglycerol + 0.0142006 Dianteisoheptadecanoylphosphatidylglycerol + 0.0142006 Stearoylcardiolipin (B. subtilis) + 0.0142006 Isoheptadecanoylcardiolipin (B. subtilis) + 0.0142006 Anteisoheptadecanoylcardiolipin (B. subtilis) + Protein biosynthesis + DNA replication + RNA transcription → 40 ADP + 39.9941 Phosphate + 0.602391 PPi + 40 H+ + Biomass + 0.00594512 apo-ACP + 0.0290879 Peptidoglycan polymer (n-1 subunits) | cytosol | - | UNIVERSAL | -
[Acyl-carrier-protein] 4'-pantetheine-phosphohydrolase | H2O + ACP ⇌ Phosphopantetheine + apo-ACP | cytosol | 3.1.4.14 | GAPFILLING | -
Peptidoglycan subunit synthesis | Undecaprenyl-diphospho-N-acetylmuramoyl--N-acetylglucosamine-L-ala-D-glu-meso-2-6-diaminopimeloyl-D-ala-D-ala + Peptidoglycan polymer (n-1 subunits) ⇌ Bactoprenyl diphosphate + Peptidoglycan polymer (n subunits) | cytosol | - | peg.590 | -
Undecaprenyl-diphosphate phosphohydrolase | H2O + Bactoprenyl diphosphate → Phosphate + H+ + Undecaprenylphosphate | cytosol | 3.6.1.27 | INITIALGAPFILLING | -
UDPMurAc(oyl-L-Ala-D-gamma-Glu-L-Lys-D-Ala-D-Ala):undecaprenyl- | Undecaprenylphosphate + UDPMurAc(oyl-L-Ala-D-gamma-Glu-L-Lys-D-Ala-D-Ala) ⇌ UMP + MurAc(oyl-L-Ala-D-gamma-Glu-L-Lys-D-Ala-D-Ala)-diphospho- undecaprenol | cytosol | 2.7.8.13 | peg.488 | -
ATP:nucleoside-phosphate phosphotransferase | ATP + UMP ⇌ ADP + UDP | cytosol | 2.7.4.4 | peg.768 | -
UDP-N-acetylglucosamine:undecaprenylphosphate N-acetylglucosamine -1-phosphate transferase | UDP-N-acetylglucosamine + Undecaprenylphosphate ⇌ UMP + Undecaprenyl diphospho N-acetyl-glucosamine | cytosol | 2.7.8.33 | peg.1567 | -
UDPMurAc(oyl-L-Ala-D-gamma-Glu-L-Lys-D-Ala-D-Ala):undecaprenyl- | Undecaprenylphosphate + UDP-N-acetylmuramoyl-L-alanyl-D-glutamyl-6-carboxy-L-lysyl-D-alanyl- D-alanine ⇌ UMP + Undecaprenyl-diphospho-N-acetylmuramoyl-L-alanyl-D-glutamyl-meso-2-6-diaminopimeloyl-D-alanyl-D-alanine | cytosol | 2.7.8.13 | peg.488 | -
UDP-N-acetylglucosamine-N-acetylmuramyl-(pentapeptide)pyrophosphoryl-undecaprenol N-acetylglucosamine transferase | UDP-N-acetylglucosamine + Undecaprenyl-diphospho-N-acetylmuramoyl-L-alanyl-D-glutamyl-meso-2-6-diaminopimeloyl-D-alanyl-D-alanine ⇌ UDP + Undecaprenyl-diphospho-N-acetylmuramoyl--N-acetylglucosamine-L-ala-D-glu-meso-2-6-diaminopimeloyl-D-ala-D-ala | cytosol | 2.4.1.227 | peg.1142 | -
Undecaprenyl-diphospho-N-acetylmuramoyl-(N-acetylglucosamine)- | ATP + NH3 + Undecaprenyl-diphospho-N-acetylmuramoyl--N-acetylglucosamine-L-ala-D-glu-meso-2-6-diaminopimeloyl-D-ala-D-ala → ADP + Phosphate + H+ + Undecaprenyl-diphospho-N-acetylmuramoyl-(N-acetylglucosamine)-L-alanyl-D-glutaminyl-meso-2,6-diaminopimeloyl-D-alanyl-D-alanine | cytosol | 6.3.1.2 | peg.507 | -
UDP-N-acetylglucosamine-N-acetylmuramyl-(pentapeptide)pyrophosphoryl-undecaprenol N-acetylglucosamine transferase | UDP-N-acetylglucosamine + MurAc(oyl-L-Ala-D-gamma-Glu-L-Lys-D-Ala-D-Ala)-diphospho- undecaprenol ⇌ UDP + Undecaprenyl-diphospho-N-acetylmuramoyl-(N-acetylglucosamine)-L-alanyl-gamma-D-glutamyl-L-lysyl-D-alanyl-D-alanine | cytosol | 2.4.1.227 | peg.1142 | -
Undecaprenyl-diphospho-N-acetylmuramoyl-(N-acetylglucosamine)- | ATP + NH3 + Undecaprenyl-diphospho-N-acetylmuramoyl-(N-acetylglucosamine)-L-alanyl-gamma-D-glutamyl-L-lysyl-D-alanyl-D-alanine → ADP + Phosphate + H+ + Undecaprenyl-diphospho-N-acetylmuramoyl-(N-acetylglucosamine)-L-alanyl-D-isoglutaminyl-L-lysyl-D-alanyl-D-alanine | cytosol | 6.3.1.2 | peg.507 | -
Ribonucleotide reductase: ADP | ADP + trdrd → H2O + dADP + trdox | cytosol | 1.17.4.1 | (peg.360) or (peg.672) | -
guanylate kinase (GMP:dATP) | dATP + GMP ⇌ GDP + dADP | cytosol | 2.7.4.8 | peg.317 | -
ATP:nucleoside-diphosphate phosphatransferase | ATP + dADP ⇌ ADP + dATP | cytosol | 2.7.4.6 | peg.195 | -
2'-Deoxycytidine diphosphate:oxidized-thioredoxin 2'-oxidoreductase | CDP + trdrd → H2O + dCDP + trdox | cytosol | 1.17.4.1 | (peg.360) or (peg.672) | -
2'-Deoxyuridine 5'-diphosphate:oxidized-thioredoxin | UDP + trdrd → H2O + dUDP + trdox | cytosol | 1.17.4.1 | (peg.360) or (peg.672) | -
ATP:dTMP phosphotransferase | ATP + dUMP ⇌ ADP + dUDP | cytosol | 2.7.4.4 | peg.768 | -
hydrogen peroxide reductase (thioredoxin) | H2O2 + trdrd → 2 H2O + trdox | cytosol | 1.11.1.- | peg.815 | -
succinate dehyrdogenase | FADH2 + Ubiquinone-8 → FAD + Ubiquinol-8 | cytosol | - | peg.188 and peg.189 | -
Indole-3-acetamide amidohydrolase | H2O + Indole-3-acetamide → NH3 + Indoleacetate | cytosol | 3.5.1.4 | peg.290 | -
Propanoate:CoA ligase (ADP-forming) | ATP + CoA + Propionate ⇌ ADP + Phosphate + Propionyl-CoA | cytosol | 6.2.1.13 | peg.1032 | -
Dipeptide transport via ABC system (met-ala) | H2O [cytosol] + ATP [cytosol] + met-L-ala-L [extracellular] → ADP [cytosol] + Phosphate [cytosol] + H+ [cytosol] + met-L-ala-L [cytosol] | several | 3.A.1.5.- | (peg.1239 and peg.1240) or (peg.246 and peg.247) or (peg.294 and peg.295 and peg.296 and peg.297 and peg.298) | -
aminopeptidase | H2O + H+ + met-L-ala-L ⇌ L-Alanine + L-Methionine | cytosol | - | (peg.1287) or (peg.563) | -
aminopeptidase | H2O + ala-L-Thr-L ⇌ L-Alanine + L-Threonine | cytosol | - | (peg.1287) or (peg.563) | -
aminopeptidase | H2O + Ala-Leu ⇌ L-Alanine + L-Leucine | cytosol | 3.4.13.18 | (peg.1287) or (peg.563) | -
aminopeptidase | H2O + Ala-His ⇌ L-Alanine + L-Histidine | cytosol | 3.4.13.18 | (peg.1287) or (peg.563) | -
L-Alanine:NAD+ oxidoreductase (deaminating) | H2O + NAD + L-Alanine ⇌ NADH + NH3 + Pyruvate + H+ | cytosol | 1.4.1.1 | peg.1385 | -
D-Amino acid dehydrogenase | H2O + FAD + D-Alanine ⇌ NH3 + Pyruvate + FADH2 | cytosol | 1.4.99.1 | peg.932 | -
pyruvate:thiamin diphosphate acetaldehydetransferase | Pyruvate + TPP + H+ → CO2 + 2-Hydroxyethyl-ThPP | cytosol | 1.2.4.1 | GAPFILLING | -
(S)-2-Aceto-2-hydroxybutanoate pyruvate-lyase (carboxylating) | 2-Oxobutyrate + 2-Hydroxyethyl-ThPP ⇌ TPP + 2-Aceto-2-hydroxybutanoate | cytosol | 2.2.1.6 | GAPFILLING | -
aminopeptidase | H2O + Ala-Gln ⇌ L-Alanine + L-Glutamine | cytosol | 3.4.13.18 | (peg.1287) or (peg.563) | -
aminopeptidase | H2O + L-alanylglycine ⇌ Glycine + L-Alanine | cytosol | 3.4.13.18 | (peg.1287) or (peg.563) | -
Gly-Try aminopeptidase | H2O + Gly-Tyr ⇌ Glycine + L-Tyrosine | cytosol | 3.4.11.2 | (peg.1287) or (peg.563) | -
Gly-Phe aminopeptidase | H2O + Gly-Phe ⇌ Glycine + L-Phenylalanine | cytosol | 3.4.11.2 | (peg.1287) or (peg.563) | -
aminopeptidase | H2O + gly-asp-L ⇌ Glycine + L-Aspartate | cytosol | 3.4.13.18 | (peg.1287) or (peg.563) | -
glycine transport in/out via proton symport | Glycine [extracellular] + H+ [extracellular] ⇌ Glycine [cytosol] + H+ [cytosol] | several | 2.A.3.1.- | peg.931 | -
Gly-Leu aminopeptidase | H2O + Gly-Leu ⇌ Glycine + L-Leucine | cytosol | 3.4.11.2 | (peg.1287) or (peg.563) | -
aminopeptidase | H2O + Gly-Met ⇌ Glycine + L-Methionine | cytosol | 3.4.13.18 | (peg.1287) or (peg.563) | -
Gly-Cys aminopeptidase | H2O + Gly-Cys ⇌ Glycine + L-Cysteine | cytosol | 3.4.11.2 | (peg.1287) or (peg.563) | -
aminopeptidase | H2O + gly-glu-L ⇌ L-Glutamate + Glycine | cytosol | - | (peg.1287) or (peg.563) | -
GLUt4i | L-Glutamate [extracellular] + Na+_Na [extracellular] ⇌ L-Glutamate [cytosol] + Na+_Na [cytosol] | several | - | peg.1493 | -
(5-Glutamyl)-peptide:amino-acid 5-glutamyltransferase | L-Glutamate + H+ + L-3-Cyanoalanine → H2O + CO2 + gamma-Glutamyl-3-aminopropiononitrile | cytosol | 2.3.2.2 | peg.1105 | -
glutathione hydralase (periplasmic) | H2O + GSH ⇌ L-Glutamate + Cys-Gly | cytosol | 2.3.2.2 | peg.1105 | -
(5-Glutamyl)-peptide:amino-acid 5-glutamyltransferase | L-Glutamate + L-3-Cyanoalanine ⇌ H2O + gamma-Glutamyl-beta-cyanoalanine | cytosol | 2.3.2.2 | peg.1105 | -
aminopeptidase | H2O + ala-L-glu-L ⇌ L-Glutamate + L-Alanine | cytosol | - | (peg.1287) or (peg.563) | -
10-Formyltetrahydrofolate:L-glutamate ligase (ADP-forming) | ATP + L-Glutamate + 10-Formyltetrahydrofolate → ADP + Phosphate + H+ + 10-Formyl-THF-L-glutamate | cytosol | 6.3.2.12 | peg.1531 | -
L-Phenylalanine:2-oxoglutarate aminotransferase | 2-Oxoglutarate + L-Phenylalanine ⇌ L-Glutamate + Phenylpyruvate | cytosol | 2.6.1.1, 2.6.1.9 | GAPFILLING | -
aminopeptidase | H2O + ala-L-asp-L ⇌ L-Alanine + L-Aspartate | cytosol | 3.4.13.18 | (peg.1287) or (peg.563) | -
UDP-N-acetylmuramate:L-alanine ligase (ADP-forming) | ATP + L-Alanine + UDP-MurNAc → ADP + Phosphate + H+ + UDP-N-acetylmuramoyl-L-alanine | cytosol | 6.3.2.8 | peg.615 | -
UDP-N-acetylmuramoyl-L-alanine:D-glutamate ligase(ADP-forming) | ATP + D-Glutamate + UDP-N-acetylmuramoyl-L-alanine → ADP + Phosphate + H+ + UDP-N-acetylmuramoyl-L-alanyl-D-glutamate | cytosol | 6.3.2.9 | peg.489 | -
Aspartate-H+ symport | L-Aspartate [extracellular] + H+ [extracellular] ⇌ L-Aspartate [cytosol] + H+ [cytosol] | several | - | peg.716 | -
Carbamoyl-phosphate:L-aspartate carbamoyltransferase | L-Aspartate + Carbamoylphosphate → Phosphate + 2 H+ + N-Carbamoyl-L-aspartate | cytosol | 2.1.3.2 | peg.1071 | -
(S)-Dihydroorotate amidohydrolase | H2O + S-Dihydroorotate ⇌ H+ + N-Carbamoyl-L-aspartate | cytosol | 3.5.2.3 | peg.574 | -
L-aspartate oxidase | O2 + L-Aspartate → H2O2 + H+ + Iminoaspartate | cytosol | 1.4.3.16 | GAPFILLING | -
L-Aspartate:ammonia ligase (AMP-forming) | ATP + NH3 + L-Aspartate → PPi + AMP + L-Asparagine | cytosol | 6.3.1.1, 6.3.5.4 | GAPFILLING | -
L-asparagine transport in via proton symport | H+ [extracellular] + L-Asparagine [extracellular] ⇌ H+ [cytosol] + L-Asparagine [cytosol] | several | - | peg.716 | -
aminopeptidase | H2O + gly-asn-L ⇌ Glycine + L-Asparagine | cytosol | - | (peg.1287) or (peg.563) | -
membrane alanyl aminopeptidase | H2O + Cys-Gly ⇌ Glycine + L-Cysteine | cytosol | 3.4.11.2 | (peg.1287) or (peg.563) | -
aminopeptidase | H2O + Gly-Gln ⇌ Glycine + L-Glutamine | cytosol | 3.4.13.18 | (peg.1287) or (peg.563) | -
5-Phospho-D-ribosylamine:glycine ligase (ADP-forming) | ATP + Glycine + 5-Phosphoribosylamine → ADP + Phosphate + H+ + GAR | cytosol | 6.3.4.13 | GAPFILLING | -
10-Formyltetrahydrofolate:5'-phosphoribosylglycinamide | 10-Formyltetrahydrofolate + GAR ⇌ H+ + Tetrahydrofolate + N-Formyl-GAR | cytosol | 2.1.2.2 | GAPFILLING | -
Formate:tetrahydrofolate ligase (ADP-forming) | ATP + Formate + Tetrahydrofolate ⇌ ADP + Phosphate + 10-Formyltetrahydrofolate | cytosol | 3.5.4.9 | GAPFILLING | -
5-Methyltetrahydrofolate:L-homocysteine S-methyltransferase | Homocysteine + 5-Methyltetrahydrofolate ⇌ L-Methionine + Tetrahydrofolate | cytosol | 2.1.1.14 | GAPFILLING | -
5'-Phosphoribosylformylglycinamide:L-glutamine amido-ligase | H2O + ATP + L-Glutamine + N-Formyl-GAR → ADP + Phosphate + L-Glutamate + H+ + 5'-Phosphoribosylformylglycinamidine | cytosol | 6.3.5.3 | GAPFILLING | -
2-(Formamido)-N1-(5-phosphoribosyl)acetamidine cyclo-ligase | ATP + 5'-Phosphoribosylformylglycinamidine ⇌ ADP + Phosphate + H+ + AIR | cytosol | 6.3.3.1 | GAPFILLING | -
4-amino-5-hydroxymethyl-2-methylpyrimidine synthetase | H2O + AIR ⇌ 0.5 O2 + Phosphate + 2 H+ + Glycolaldehyde + Toxopyrimidine | cytosol | - | GAPFILLING | -
glycolaldehyde:NAD+ oxidoreductase | H2O + NAD + Glycolaldehyde ⇌ NADH + 2 H+ + Glycolate | cytosol | 1.2.1.21 | GAPFILLING | -
(S)-2-Hydroxy-acid:oxygen 2-oxidoreductase | O2 + Glycolate → H2O2 + Glyoxalate | cytosol | 1.1.3.15 | peg.504 | -
Isocitrate glyoxylate-lyase | Isocitrate ⇌ Succinate + Glyoxalate | cytosol | 4.1.3.1 | GAPFILLING | -
fumarate reductase | Fumarate + Menaquinol 8 ⇌ Succinate + Menaquinone 8 | cytosol | 1.3.99.1 | peg.188 and peg.189 | -
succinate transporter in/out via proton symport | Succinate [extracellular] + H+ [extracellular] ⇌ Succinate [cytosol] + H+ [cytosol] | several | 2.A.56.-.- | peg.716 | -
fumarate reductase | Fumarate + 2-Demethylmenaquinol 8 ⇌ Succinate + 2-Demethylmenaquinone 8 | cytosol | 1.3.99.1 | peg.188 and peg.189 | -
succinate dehydrogenase (irreversible) | Succinate + Ubiquinone-8 ⇌ Fumarate + Ubiquinol-8 | cytosol | 1.3.99.1 | peg.188 and peg.189 | -
fumarate transport in/out via proton symport | H+ [extracellular] + Fumarate [extracellular] ⇌ H+ [cytosol] + Fumarate [cytosol] | several | 2.A.56.-.- | peg.716 | -
Succinate:CoA ligase (ADP-forming) | ATP + CoA + Succinate ⇌ ADP + Phosphate + Succinyl-CoA | cytosol | 6.2.1.5 | GAPFILLING | -
S-adenosylmethione:2-demethylmenaquinone methyltransferase | S-Adenosyl-L-methionine + 2-Demethylmenaquinone 8 → S-Adenosyl-homocysteine + H+ + Menaquinone 8 | cytosol | - | peg.1470 | -
2-octaprenyl-6-hydroxyphenol methylase | S-Adenosyl-L-methionine + 2-Octaprenyl-6-hydroxyphenol ⇌ S-Adenosyl-homocysteine + H+ + 2-Octaprenyl-6-methoxyphenol | cytosol | 2.1.1.64 | INITIALGAPFILLING | -
S-Adenosyl-L-homocysteine hydrolase | H2O + S-Adenosyl-homocysteine ⇌ Homocysteine + Adenosine | cytosol | 3.3.1.1 | GAPFILLING | -
ADNt2r | H+ [extracellular] + Adenosine [extracellular] ⇌ H+ [cytosol] + Adenosine [cytosol] | several | - | peg.1167 | -
3-demethylubiquinone-9 3-o-methyltransferase | S-Adenosyl-L-methionine + 2-Octaprenyl-3-methyl-5-hydroxy-6-methoxy-1,4-benzoquinone ⇌ S-Adenosyl-homocysteine + Ubiquinone-8 | cytosol | 2.1.1.64 | GAPFILLING | -
2-octaprenyl-6-methoxyphenol hydroxylase | O2 + 2-Octaprenyl-6-methoxyphenol → H2O + 2-Octaprenyl-6-methoxy-1,4-benzoquinone | cytosol | - | GAPFILLING | -
Malate dehydrogenase (menaquinone 8 as acceptor) | L-Malate + Menaquinone 8 → Oxaloacetate + Menaquinol 8 | cytosol | 1.1.99.16 | peg.84 | -
Malate dehydrogenase (ubiquinone 8 as acceptor) | L-Malate + Ubiquinone-8 ⇌ Oxaloacetate + Ubiquinol-8 | cytosol | 1.1.5.4, 1.1.99.16 | peg.84 | -
cytochrome oxidase bd (menaquinol-8: 2 protons) | 0.5 O2 [cytosol] + 2 H+ [cytosol] + Menaquinol 8 [cytosol] → H2O [cytosol] + 2 H+ [extracellular] + Menaquinone 8 [cytosol] | several | - | peg.1525 and peg.1526 | -
dihydroorotic acid (menaquinone-8) | S-Dihydroorotate + Menaquinone 8 → Orotate + Menaquinol 8 | cytosol | 1.3.3.1 | peg.998 | -
Orotidine-5'-phosphate:pyrophosphate phosphoribosyltransferase | PRPP + Orotate → PPi + Orotidylic acid | cytosol | 2.4.2.10 | peg.1245 | -
Orotidine-5'-phosphate carboxy-lyase | H+ + Orotidylic acid → CO2 + UMP | cytosol | 4.1.1.23 | peg.5 | -
Carbon-dioxide:L-glutamine amido-ligase (ADP-forming, | H2O + 2 ATP + L-Glutamine + H2CO3 → 2 ADP + Phosphate + L-Glutamate + H+ + Carbamoylphosphate | cytosol | 6.3.5.5 | peg.1225 and peg.908 | -
5-Phosphoribosylamine:pyrophosphate phosphoribosyltransferase | H2O + L-Glutamine + PRPP → PPi + L-Glutamate + 5-Phosphoribosylamine | cytosol | 2.4.2.14 | GAPFILLING | -
rxn05144 | L-Glutamine + Glyceraldehyde3-phosphate + D-Ribulose5-phosphate → 3 H2O + Phosphate + Pyridoxal phosphate + L-Glutamate + 2 H+ | cytosol | - | GAPFILLING | -
thiazole phosphate synthesis | ATP + L-Tyrosine + L-Cysteine + 1-deoxy-D-xylulose5-phosphate → H2O + CO2 + PPi + AMP + L-Alanine + 4-Methyl-5--2-phosphoethyl-thiazole + 4-Hydroxy-benzylalcohol | cytosol | - | peg.216 | -
transport of 4-hydroxybenzyl alcohol [extraorganism-cytosol](passive) | 4-Hydroxy-benzylalcohol [extracellular] ⇌ 4-Hydroxy-benzylalcohol [cytosol] | several | - | GAPFILLING | -
Proton sodium antiport | H+ [cytosol] + Na+_Na [extracellular] ⇌ H+ [extracellular] + Na+_Na [cytosol] | several | - | (peg.1170) or (peg.1538) | -
Na+:proline symport | L-Proline [extracellular] + Na+_Na [extracellular] ⇌ L-Proline [cytosol] + Na+_Na [cytosol] | several | - | peg.54 | -
L-proline transport in via proton symport | H+ [extracellular] + L-Proline [extracellular] ⇌ H+ [cytosol] + L-Proline [cytosol] | several | - | peg.925 | -
Branched chain amino acid:H+ symporter (Leucine) | H+ [extracellular] + L-Leucine [extracellular] ⇌ H+ [cytosol] + L-Leucine [cytosol] | several | - | peg.1318 | -
L-phenylalanine,tetrahydrobiopterin:oxygen | O2 + L-Phenylalanine + Tetrahydrobiopterin → L-Tyrosine + 4a-Hydroxytetrahydrobiopterin | cytosol | 1.14.16.1 | GAPFILLING | -
4a-hydroxytetrahydrobiopterin hydro-lyase | 4a-Hydroxytetrahydrobiopterin ⇌ H2O + Dihydrobiopterin | cytosol | 4.2.1.96 | GAPFILLING | -
HISt2 | H+ [extracellular] + L-Histidine [extracellular] ⇌ H+ [cytosol] + L-Histidine [cytosol] | several | - | GAPFILLING | -
L-Glutamine-ABC transport | H2O [cytosol] + ATP [cytosol] + L-Glutamine [extracellular] → ADP [cytosol] + Phosphate [cytosol] + L-Glutamine [cytosol] + H+ [cytosol] | several | 3.6.3.21, 7.4.2.1 | peg.1158 | -
Nickel-ABC transport | H2O [cytosol] + ATP [cytosol] + Ni2+ [extracellular] → ADP [cytosol] + Phosphate [cytosol] + H+ [cytosol] + Ni2+ [cytosol] | several | 3.6.3.24, 7.2.2.i | peg.1064 | -
Dipeptide transport via ABC system (gly-asp) | H2O [cytosol] + ATP [cytosol] + gly-asp-L [extracellular] → ADP [cytosol] + Phosphate [cytosol] + H+ [cytosol] + gly-asp-L [cytosol] | several | 3.6.3.23 | (peg.1239 and peg.1240) or (peg.246 and peg.247) or (peg.294 and peg.295 and peg.296 and peg.297 and peg.298) | -
D-Fructose 1-phosphate D-glyceraldehyde-3-phosphate-lyase | D-fructose-1-phosphate ⇌ Glycerone-phosphate + D-Glyceraldehyde | cytosol | 4.1.2.13 | peg.173 | -
isoheptadecanoyl-lipoteichoic acid synthesis (n=24), linked, N-acetylglucosamine substituted | 24 UDP-N-acetylglucosamine + Isoheptadecanoyllipoteichoic acid (n=24), linked, unsubstituted ⇌ 24 UDP + Isoheptadecanoyllipoteichoic acid (n=24), linked, N-acetyl-D-glucosamine | cytosol | 2.7.8.- | peg.1567 | -
Dipeptide transport via ABC system (ala-leu) | H2O [cytosol] + ATP [cytosol] + Ala-Leu [extracellular] → ADP [cytosol] + Phosphate [cytosol] + H+ [cytosol] + Ala-Leu [cytosol] | several | 3.6.3.23, 3.A.1.5.- | (peg.1239 and peg.1240) or (peg.246 and peg.247) or (peg.294 and peg.295 and peg.296 and peg.297 and peg.298) | -
sulfate transport in via proton symport | Sulfate [extracellular] + H+ [extracellular] ⇌ Sulfate [cytosol] + H+ [cytosol] | several | 2.A.53.-.- | peg.224 | -
Betaine-ABC transport | H2O [cytosol] + ATP [cytosol] + BET [extracellular] → ADP [cytosol] + Phosphate [cytosol] + H+ [cytosol] + BET [cytosol] | several | 3.A.1.12.- | peg.810 | -
ATP:GTP 3'-pyrophosphotransferase | ATP + GTP ⇌ AMP + Guanosine 5'-triphosphate,3'-diphosphate | cytosol | 2.7.6.5 | peg.766 | -
magnesium transport in/out via permease (no H+) | Mg_Mg [extracellular] → Mg_Mg [cytosol] | several | 1.A.35.-.- | peg.1332 | -
2,3-Dihydroxy-3-methylbutanoate:NADP+ oxidoreductase (isomerizing) | NADPH + H+ + ALCTT ⇌ NADP + 2,3-Dihydroxy-isovalerate | cytosol | 1.1.1.86 | peg.326 | -
Gly-Cys ABC transporters | H2O [cytosol] + ATP [cytosol] + Gly-Cys [extracellular] → ADP [cytosol] + Phosphate [cytosol] + Gly-Cys [cytosol] | several | 3.A.1.5.- | (peg.1239 and peg.1240) or (peg.246 and peg.247) or (peg.294 and peg.295 and peg.296 and peg.297 and peg.298) | -
L-methionine R-oxide transport via ABC system | H2O [cytosol] + ATP [cytosol] + L-methionine R-oxide [extracellular] → ADP [cytosol] + Phosphate [cytosol] + H+ [cytosol] + L-methionine R-oxide [cytosol] | several | - | peg.1550 and peg.1562 and peg.1563 | -
L-lactate reversible transport via proton symport | H+ [extracellular] + L-Lactate [extracellular] ⇌ H+ [cytosol] + L-Lactate [cytosol] | several | - | peg.138 and peg.139 | -
iron (III) dicitrate transport via ABC system | H2O [cytosol] + ATP [cytosol] + 2 Citrate [extracellular] + fe3 [extracellular] → ADP [cytosol] + Phosphate [cytosol] + H+ [cytosol] + 2 Citrate [cytosol] + fe3 [cytosol] | several | - | (peg.1387) or (peg.678) or (peg.798) | -
Undecaprenyl-diphospho-N-acetylmuramoyl-(N-acetylglucosamine)- | ATP + NH3 + Undecaprenyl-diphospho-N-acetylmuramoyl-(N-acetylglucosamine)-L-alanyl-D-glutamyl-L-lysyl-D-alanyl-D-alanine → ADP + Phosphate + H+ + Undecaprenyl-diphospho-N-acetylmuramoyl-(N-acetylglucosamine)-L-alanyl-D-glutaminyl-L-lysyl-D-alanyl-D-alanine | cytosol | 6.3.1.2 | peg.507 | -
2',3'-Cyclic GMP 3'-nucleotidohydrolase | H2O + 2',3'-Cyclic GMP → Gp | cytosol | 3.1.4.16 | peg.102 | -
Dipeptide transport via ABC system (ala-gly) | H2O [cytosol] + ATP [cytosol] + L-alanylglycine [extracellular] → ADP [cytosol] + Phosphate [cytosol] + H+ [cytosol] + L-alanylglycine [cytosol] | several | 3.6.3.23, 3.A.1.5.- | (peg.1239 and peg.1240) or (peg.246 and peg.247) or (peg.294 and peg.295 and peg.296 and peg.297 and peg.298) | -
Biotin synthase | S-Adenosyl-L-methionine + S + Dethiobiotin → L-Methionine + H+ + BIOT + 5'-Deoxyadenosine | cytosol | 2.8.1.6 | peg.1393 | -
Biotin sulfoxide reductase | NADH + H+ + d-biotin d-sulfoxide ⇌ H2O + NAD + BIOT | cytosol | - | peg.403 | -
Biotin sulfoxide reductase | NADPH + H+ + d-biotin d-sulfoxide ⇌ H2O + NADP + BIOT | cytosol | - | peg.403 | -
ATP synthase (four protons for one ATP) | ADP [cytosol] + Phosphate [cytosol] + 4 H+ [extracellular] ⇌ H2O [cytosol] + ATP [cytosol] + 3 H+ [cytosol] | several | 3.6.3.14, 7.1.2.2 | peg.1118 and peg.1119 and peg.1120 and peg.1121 and peg.1122 and peg.1123 and peg.1200 and peg.819 | -
L-Lysine carboxy-lyase | L-Lysine + H+ → CO2 + Cadaverine | cytosol | 4.1.1.18 | peg.418 | -
diacylglycerol kinase (n-C16:0) | ATP + 1,2-Diacyl-sn-glycerol dihexadecanoyl ⇌ ADP + 1,2-dihexadecanoyl-sn-glycerol 3-phosphate | cytosol | 2.7.1.107 | peg.692 | -
CDP-diacylglycerol synthetase (n-C16:0) | CTP + 1,2-dihexadecanoyl-sn-glycerol 3-phosphate ⇌ PPi + CDP-1,2-dihexadecanoylglycerol | cytosol | 2.7.7.41 | peg.211 | -
Phosphatidylserine syntase (n-C16:0) | L-Serine + CDP-1,2-dihexadecanoylglycerol → CMP + H+ + phosphatidylserine dihexadecanoyl | cytosol | 2.7.8.8 | peg.1058 | -
CDP-Diacylglycerol pyrophostatase (n-C16:0) | H2O + CDP-1,2-dihexadecanoylglycerol → CMP + 1,2-dihexadecanoyl-sn-glycerol 3-phosphate | cytosol | 3.6.1.26 | peg.862 | -
Phosphatidylglycerol synthase (n-C16:0) | Glycerol-3-phosphate + CDP-1,2-dihexadecanoylglycerol ⇌ CMP + Phosphatidylglycerophosphate dihexadecanoyl | cytosol | 2.7.8.5 | peg.1003 | -
phosphatidylglycerol phosphate phosphatase (n-C16:0) | H2O + Phosphatidylglycerophosphate dihexadecanoyl → Phosphate + H+ + Phosphatidylglycerol dihexadecanoyl | cytosol | 3.1.3.27 | peg.729 | -
palmitoyl-cardiolipin synthase | 2 Phosphatidylglycerol dihexadecanoyl ⇌ Glycerol + Palmitoylcardiolipin (B. subtilis) | cytosol | - | peg.187 | -
isohexadecanoyl-cardiolipin synthase | 2 Diisohexadecanoylphosphatidylglycerol ⇌ Glycerol + Isohexadecanoylcardiolipin (B. subtilis) | cytosol | - | peg.187 | -
anteisoheptadecanoyl-cardiolipin synthase | 2 Dianteisoheptadecanoylphosphatidylglycerol ⇌ Glycerol + Anteisoheptadecanoylcardiolipin (B. subtilis) | cytosol | - | peg.187 | -
anteisopentadecanoyl-cardiolipin synthase | 2 Dianteisopentadecanoylphosphatidylglycerol ⇌ Glycerol + Anteisopentadecanoylcardiolipin (B. subtilis) | cytosol | - | peg.187 | -
isopentadecanoyl-cardiolipin synthase | 2 Diisopentadecanoylphosphatidylglycerol ⇌ Glycerol + Isopentadecanoylcardiolipin (B. subtilis) | cytosol | - | peg.187 | -
stearoyl-cardiolipin synthase | 2 Phosphatidylglycerol dioctadecanoyl ⇌ Glycerol + Stearoylcardiolipin (B. subtilis) | cytosol | - | peg.187 | -
isotetradecanoyl-cardiolipin synthase | 2 Diisotetradecanoylphosphatidylglycerol ⇌ Glycerol + Isotetradecanoylcardiolipin (B. subtilis) | cytosol | - | peg.187 | -
myristoyl-cardiolipin synthase | 2 Phosphatidylglycerol ditetradecanoyl ⇌ Glycerol + Myristoylcardiolipin (B. subtilis) | cytosol | - | peg.187 | -
isoheptadecanoyl-cardiolipin synthase | 2 Diisoheptadecanoylphosphatidylglycerol ⇌ Glycerol + Isoheptadecanoylcardiolipin (B. subtilis) | cytosol | - | peg.187 | -
ATP:glycerol 3-phosphotransferase | ATP + Glycerol ⇌ ADP + Glycerol-3-phosphate | cytosol | 2.7.1.30 | GAPFILLING | -
glycerol-3-phosphate acyltransferase (C14:1) | Glycerol-3-phosphate + Tetradecenoyl-ACP → ACP + 1-tetradec-7-enoyl-sn-glycerol 3-phosphate | cytosol | 2.3.1.15 | peg.1496 and peg.198 | -
2-methylpropionyl-CoA:[acyl-carrier-protein] transferase | Isobutyryl-CoA + ACP ⇌ CoA + isobutyryl-ACP | cytosol | 2.3.1.0 | peg.88 | -
2-methylpropionyl-ACP:malonyl-[acyl-carrier-protein] C-acyltransferase (decarboxylating) | H+ + Malonyl-acyl-carrierprotein- + isobutyryl-ACP → CO2 + ACP + 4-methyl-3-oxo-pentanoyl-ACP | cytosol | 2.3.1.0 | peg.199 and peg.551 | -
2-methylbutanoyl-CoA:[acyl-carrier-protein] transferase | 2-Methylbutyryl-CoA + ACP ⇌ CoA + 2-methylbutyryl-ACP | cytosol | 2.3.1.0 | peg.88 | -
4-methyl-3-oxo-hexanoyl-ACP:malonyl-[acyl-carrier-protein] C-acyltransferase (decarboxylating) | H+ + Malonyl-acyl-carrierprotein- + 2-methylbutyryl-ACP → CO2 + ACP + 4-methyl-3-oxo-hexanoyl-ACP | cytosol | 2.3.1.0 | peg.199 and peg.551 | -
3-methylbutanoyl-CoA:[acyl-carrier-protein] transferase | Isovaleryl-CoA + ACP ⇌ CoA + isovaleryl-ACP | cytosol | 2.3.1.0 | peg.88 | -
3-methylbutanoyl-ACP:malonyl-[acyl-carrier-protein] C-acyltransferase (decarboxylating) | H+ + Malonyl-acyl-carrierprotein- + isovaleryl-ACP → CO2 + ACP + 5-methyl-3-oxo-hexanoyl-ACP | cytosol | 2.3.1.0 | peg.199 and peg.551 | -
14-methyl-pentadecanoyl-ACP:[acyl-carrier-protein] transferase | CoA + 14-methyl-pentadecanoyl-ACP ⇌ fa6coa + ACP | cytosol | 2.3.1.0 | peg.88 | -
isohexadecanoyl-glycerol-3-phosphate O-acyltransferase | Glycerol-3-phosphate + fa6coa → CoA + 1-isohexadecanoyl-sn-glycerol 3-phosphate | cytosol | 2.3.1.15 | peg.1496 and peg.198 | -
12-methyl-tridecanoyl-ACP:[acyl-carrier-protein] transferase | CoA + 12-methyl-tridecanoyl-ACP ⇌ fa1coa + ACP | cytosol | 2.3.1.0 | peg.88 | -
isotetradecanoyl-glycerol-3-phosphate O-acyltransferase | Glycerol-3-phosphate + fa1coa → CoA + 1-isotetradecanoyl-sn-glycerol 3-phosphate | cytosol | 2.3.1.15 | peg.1496 and peg.198 | -
tetradecanoyl-ACP:[acyl-carrier-protein] transferase | CoA + Myristoyl-ACP ⇌ Myristoyl-CoA + ACP | cytosol | 2.3.1.1 | peg.88 | -
myristoyl-glycerol-3-phosphate O-acyltransferase | Glycerol-3-phosphate + Myristoyl-CoA → CoA + 1-tetradecanoyl-sn-glycerol 3-phosphate | cytosol | 2.3.1.15 | peg.1496 and peg.198 | -
hexadecanoyl-ACP:[acyl-carrier-protein] transferase | CoA + hexadecanoyl-acp ⇌ Palmitoyl-CoA + ACP | cytosol | 2.3.1.2 | peg.88 | -
palmitoyl-glycerol-3-phosphate O-acyltransferase | Glycerol-3-phosphate + Palmitoyl-CoA → CoA + 1-hexadecanoyl-sn-glycerol 3-phosphate | cytosol | 2.3.1.15 | peg.1496 and peg.198 | -
13-methyl-tetra-decanoyl-ACP:[acyl-carrier-protein] transferase | CoA + 13-methyl-tetra-decanoyl-ACP ⇌ fa3coa + ACP | cytosol | 2.3.1.0 | peg.88 | -
isopentadecanoyl-glycerol-3-phosphate O-acyltransferase | Glycerol-3-phosphate + fa3coa → CoA + 1-isopentadecanoyl-sn-glycerol 3-phosphate | cytosol | 2.3.1.15 | peg.1496 and peg.198 | -